Glutathione metabolism - Salmonella enterica subsp. enterica serovar Agona 24249
KEGG pathway sens00480
Organism: Salmonella enterica subsp. enterica serovar Agona 24249 (Prokaryotes > Bacteria > Enterobacteria > Salmonella)
Derived from the reference map by orthology, which does not show that the pathway is active here.
Class: Metabolism > Metabolism of other amino acids

[Reactions]
5-Oxoproline => L-Glutamate. ATP + 5-Oxoproline + 2 H2O <=> ADP + Orthophosphate + L-Glutamate (R00251, EC 3.5.2.9). Catalysed by 5-oxoprolinase (ATP-hydrolysing) subunit A: Q786_03520; 5-oxoprolinase (ATP-hydrolysing) subunit B: Q786_03510; 5-oxoprolinase (ATP-hydrolysing) subunit C: Q786_03515.
Glutathione => Cys-Gly + L-Glutamate. Glutathione + H2O <=> Cys-Gly + L-Glutamate (R00494, EC 3.4.19.13). Catalysed by gamma-glutamyltranspeptidase / glutathione hydrolase: ggt (Q786_17335).
Glutathione + L-Amino acid => (5-L-Glutamyl)-L-amino acid + Cys-Gly. Glutathione + L-Amino acid <=> Cys-Gly + (5-L-Glutamyl)-L-amino acid (R01262, EC 2.3.2.2). Catalysed by gamma-glutamyltranspeptidase / glutathione hydrolase: ggt.
R-S-Glutathione => R-S-Cysteinylglycine + L-Glutamate. R-S-Glutathione + H2O <=> R-S-Cysteinylglycine + L-Glutamate (R03916, EC 2.3.2.2). Catalysed by gamma-glutamyltranspeptidase / glutathione hydrolase: ggt.

[Modules complete in this genome]
Glutathione biosynthesis, glutamate => glutathione (M00118)
